C5-Branched dibasic acid metabolism in an organism or community that the file does not name
Subsystem of S56_minglc_871_04-11-2021 (andreas-wagner-uzh/community-assembly-2022), a genome-scale metabolic model of an organism or community that the file does not name. It holds 4 reactions.
The model file names no subsystems; reactions are grouped by the subsystem or pathway that their identifiers have in BiGG, VMH, KEGG or MetaCyc, so a group may be only a fragment of its pathway.

1. 4-Methylene-L-glutamine amidohydrolase (R02712)
   H2O + 4-Methylene-L-glutamine ⇌ NH3 + 4-Methylene-L-glutamate  (cytosol)

2. Succinyl-CoA:citramalate CoA-transferase (R03154)
   Succinyl-CoA + S-Citramalate ⇌ Succinate + L-Citramalyl-CoA  (cytosol)

3. Acetyl-CoA:citramalate CoA-transferase (R03153)
   Acetyl-CoA + S-Citramalate ⇌ Acetate + L-Citramalyl-CoA  (cytosol)

4. cis-Aconitate carboxy-lyase (R02243)
   acon-C → CO2 + Itaconate  (cytosol)